Terpenoid backbone biosynthesis in Corynebacterium accolens AH4003
Subsystem of AGORA2 Corynebacterium accolens AH4003, a genome-scale metabolic model of Corynebacterium accolens AH4003, version 2.01. It holds 18 reactions and 9 genes.

1. 1-deoxy-D-xylulose 5-phosphate synthase, EC 4.1.3.37
   Glyceraldehyde 3-phosphate + H+ + Pyruvate → CO2 + 1-deoxy-D-xylulose 5-phosphate  (cytosol)
   Genes: COM45_RS06800
   MetaNetX MNXR55306

2. 1-deoxy-D-xylulose reductoisomerase, reversible, EC 1.1.1.267
   1-deoxy-D-xylulose 5-phosphate + H+ + NADPH ⇌ 2-C-methyl-D-erythritol 4-phosphate + NADP+  (cytosol)
   Genes: COM45_RS10160
   MetaNetX MNXR1818

3. 2-C-methyl-D-erythritol 4-phosphate cytidylyltransferase, EC 2.7.7.60
   2-C-methyl-D-erythritol 4-phosphate + CTP + H+ → 4-(cytidine 5-diphospho)-2-C-methyl-D-erythritol + Diphosphate  (cytosol)
   Genes: COM45_RS08435
   MetaNetX MNXR69431

4. 4-(cytidine 5-diphospho)-2-C-methyl-D-erythritol kinase, EC 2.7.1.148
   4-(cytidine 5-diphospho)-2-C-methyl-D-erythritol + ATP → 2-phospho-4-(cytidine 5-diphospho)-2-C-methyl-D-erythritol + ADP + H+  (cytosol)
   Genes: COM45_RS04490
   MetaNetX MNXR1102

5. 2-C-methyl-D-erythritol 2,4-cyclodiphosphate synthase, EC 4.6.1.12
   2-phospho-4-(cytidine 5-diphospho)-2-C-methyl-D-erythritol → 2-C-methyl-D-erythritol 2,4-cyclodiphosphate + CMP  (cytosol)
   Genes: COM45_RS08430
   MetaNetX MNXR3474

6. 2C-methyl-D-erythritol 2,4 cyclodiphosphate dehydratase, EC 1.17.7.1
   2-C-methyl-D-erythritol 2,4-cyclodiphosphate + NADH → 1-hydroxy-2-methyl-2-(E)-butenyl 4-diphosphate + H2O + NAD+  (cytosol)
   Genes: COM45_RS10150
   MetaNetX MNXR55700

7. 1-hydroxy-2-methyl-2-(E)-butenyl 4-diphosphate reductase (dmpp), EC 1.17.1.2
   1-hydroxy-2-methyl-2-(E)-butenyl 4-diphosphate + H+ + NADH → Dimethylallyl diphosphate + H2O + NAD+  (cytosol)
   Genes: COM45_RS05230
   MetaNetX MNXR68731

8. 4-hydroxy-3-methylbut-2-enyl diphosphate reductase (NADP), reversible, EC 1.17.1.2
   1-hydroxy-2-methyl-2-(E)-butenyl 4-diphosphate + H+ + NADPH ⇌ Dimethylallyl diphosphate + H2O + NADP+  (cytosol)
   Genes: COM45_RS05230
   MetaNetX MNXR71767

9. 1-hydroxy-2-methyl-2-(E)-butenyl 4-diphosphate reductase (ipdp), EC 1.17.1.2
   1-hydroxy-2-methyl-2-(E)-butenyl 4-diphosphate + H+ + NADH → H2O + Isopentenyl diphosphate + NAD+  (cytosol)
   Genes: COM45_RS05230
   MetaNetX MNXR55660

10. geranylgeranyltranstransferase, EC 2.5.1.81
   2-trans,6-trans,10-trans-geranylgeranyl diphosphate(3-) + Isopentenyl diphosphate → all-trans-Pentaprenyl diphosphate + Diphosphate  (cytosol)
   Genes: COM45_RS00535
   MetaNetX MNXR71442

11. trans-pentaprenyltranstransferase, EC 2.5.1.90
   Isopentenyl diphosphate + all-trans-Pentaprenyl diphosphate → all-trans-Hexaprenyl diphosphate + Diphosphate  (cytosol)
   Genes: COM45_RS00535
   MetaNetX MNXR74519

12. trans-hexaprenyltranstransferase, EC 2.5.1.30
   all-trans-Hexaprenyl diphosphate + Isopentenyl diphosphate → all-trans-Heptaprenyl diphosphate + Diphosphate  (cytosol)
   Genes: COM45_RS00535
   MetaNetX MNXR69238

13. all-trans-Heptaprenyltransferase, EC 2.5.1.90
   all-trans-Heptaprenyl diphosphate + Isopentenyl diphosphate → all-trans-Octaprenyl diphosphate + Diphosphate  (cytosol)
   Genes: COM45_RS00535
   MetaNetX MNXR74518

14. All-trans-Octaprenyltransferase
   Isopentenyl diphosphate + all-trans-Octaprenyl diphosphate → all-trans-Nonaprenyl diphosphate; solanesyl diphosphate + Diphosphate  (cytosol)
   Genes: COM45_RS00535
   MetaNetX MNXR75035

15. isopentenyl-diphosphateNAD(P)+ oxidoreductase, EC 1.17.1.2
   1-hydroxy-2-methyl-2-(E)-butenyl 4-diphosphate + H+ + NADPH → H2O + Isopentenyl diphosphate + NADP+  (cytosol)
   Genes: COM45_RS05230
   MetaNetX MNXR57060

16. geranylgeranyltransferase, EC 2.5.1.32
   2 2-trans,6-trans,10-trans-geranylgeranyl diphosphate(3-) ⇌ Prephytoene diphosphate + Diphosphate  (cytosol)
   Genes: COM45_RS07240
   MetaNetX MNXR71200

17. geranylgeranyltransferase, EC 2.5.1.32
   Prephytoene diphosphate ⇌ Phytoene + Diphosphate  (cytosol)
   Genes: COM45_RS07240
   MetaNetX MNXR8603

18. geranylgeranyltransferase, EC 2.5.1.32
   Prephytoene diphosphate ⇌ 15-cis-Phytoene + Diphosphate  (cytosol)
   Genes: COM45_RS07240
   MetaNetX MNXR15602

Genes: COM45_RS04490, COM45_RS05230, COM45_RS10160, COM45_RS06800, COM45_RS07240, COM45_RS00535, COM45_RS10150, COM45_RS08430, COM45_RS08435